Gut microbiome atlas model msp_0464: Inositol phosphate metabolism
Organism: [Eubacterium] ramulus 2 (metagenomic species pangenome msp_0464)
3 reactions.
The model file names no subsystems; reactions are grouped by the subsystem or pathway that their identifiers have in BiGG, VMH, KEGG or MetaCyc, so a group may be only a fragment of its pathway.

1. myo-Inositol 1-phosphate phosphahydrolase (rxn00881), EC 3.1.3.25
   H2O + Inositol 1-phosphate => Phosphate + H+ + L-Inositol  (cytosol)

2. myo-Inositol 4-phosphate phosphahydrolase (rxn00882), EC 3.1.3.25
   H2O + Inositol 4-phosphate => Phosphate + H+ + L-Inositol  (cytosol)

3. 2,4,6/3,5-Pentahydroxycyclohexanone hydro-lyase (rxn02007), EC 4.2.1.44
   2-Inosose => H2O + DKDI  (cytosol)